Pathway: Bacterial chemotaxis - Shewanella sp. Arc9-LZ
KEGG pathway shea02030
Organism: Shewanella sp. Arc9-LZ (Prokaryotes > Bacteria > other Gammaproteobacteria > Shewanella)
Genes are placed on KEGG's reference pathway by orthology. The organism may not use every step.
Class: Cellular Processes > Cell motility

Interactions and regulation (reference wiring, genes placed by orthology)
Key: -> activation, -| inhibition, => induced expression, =| repressed expression, --- binding, -+- dissociation, ..> indirect effect, -/- lost interaction, ... state change.
GUY17_06610 [cheA] -> cheY/GUY17_18290 [cheY]; GUY17_06615 [cheB]; GUY17_06395 [cheV]/GUY17_12300 [cheV]/GUY17_14470 [cheV] (phosphorylation)
GUY17_06615 [cheB] -> GUY17_00420 [mcp] group (GUY17_00420 [mcp], GUY17_01165 [mcp], GUY17_01780 [mcp], GUY17_02865 [mcp], GUY17_03185 [mcp], GUY17_04615 [mcp], GUY17_04685 [mcp], GUY17_06260 [mcp], GUY17_07410 [mcp], GUY17_09230 [mcp], GUY17_09530 [mcp], GUY17_11565 [mcp], GUY17_11840 [mcp], GUY17_12375 [mcp], GUY17_13350 [mcp], GUY17_14145 [mcp], GUY17_16045 [mcp], GUY17_16345 [mcp], GUY17_19280 [mcp], GUY17_19965 [mcp], GUY17_20935 [mcp]); GUY17_03485 [aer]/GUY17_06670 [aer] (demethylation, inhibition)
GUY17_03485 [aer]/GUY17_06670 [aer] -> the complex of GUY17_06630 [cheW]/GUY17_06635 [cheW] + GUY17_06610 [cheA]
GUY17_00420 [mcp] group -> the complex of GUY17_06630 [cheW]/GUY17_06635 [cheW] + GUY17_06610 [cheA]
cheY/GUY17_18290 [cheY] ..> the complex of fliN + fliM + fliG
cheY/GUY17_18290 [cheY] -+- GUY17_10955 [cheC]
the complex of fliN + fliM + fliG ..> the complex of pomA + GUY17_14885 [motB]
GUY17_06400 [cheR] -> GUY17_00420 [mcp] group; GUY17_03485 [aer]/GUY17_06670 [aer] (methylation, inhibition)
GUY17_06605 [cheZ] -| cheY/GUY17_18290 [cheY] (dephosphorylation)
GUY17_17805 [cheX] -| cheY/GUY17_18290 [cheY] (dephosphorylation)
fliN -| cheY/GUY17_18290 [cheY] (dephosphorylation)
D-Ribose -> GUY17_03415 [rbsB]

Genes
GUY17_00420: HAMP domain-containing protein [K03406]
GUY17_01165: methyl-accepting chemotaxis protein [K03406]
GUY17_01780: chemotaxis protein [K03406]
GUY17_02865: methyl-accepting chemotaxis protein [K03406]
GUY17_03185: methyl-accepting chemotaxis protein [K03406]
GUY17_04615: HAMP domain-containing protein [K03406]
GUY17_04685: methyl-accepting chemotaxis protein [K03406]
GUY17_06260: methyl-accepting chemotaxis protein [K03406]
GUY17_07410: PAS domain S-box protein [K03406]
GUY17_09230: methyl-accepting chemotaxis protein [K03406]
GUY17_09530: chemotaxis protein [K03406]
GUY17_11565: methyl-accepting chemotaxis protein [K03406]
GUY17_11840: methyl-accepting chemotaxis protein [K03406]
GUY17_12375: methyl-accepting chemotaxis protein [K03406]
GUY17_13350: methyl-accepting chemotaxis protein [K03406]
GUY17_14145: methyl-accepting chemotaxis protein [K03406]
GUY17_16045: methyl-accepting chemotaxis protein [K03406]
GUY17_16345: methyl-accepting chemotaxis protein [K03406]
GUY17_19280: methyl-accepting chemotaxis protein [K03406]
GUY17_19965: methyl-accepting chemotaxis protein [K03406]
GUY17_20935: methyl-accepting chemotaxis protein [K03406]
GUY17_03485: methyl-accepting chemotaxis protein [K03776]
GUY17_06670: methyl-accepting chemotaxis protein [K03776]
GUY17_03415: sugar ABC transporter substrate-binding protein [K10439]
GUY17_06610: chemotaxis protein CheA [K03407; EC 2.7.13.3]
GUY17_06630: chemotaxis protein CheW [K03408]
GUY17_06635: chemotaxis protein CheW [K03408]
cheY (GUY17_06600): (GenBank) chemotaxis protein CheY [K03413]
GUY17_18290: response regulator [K03413]
GUY17_10955: chemotaxis protein CheC [K03410]
GUY17_06605: protein phosphatase CheZ [K03414]
GUY17_17805: chemotaxis protein CheX [K03409]
GUY17_06615: chemotaxis response regulator protein-glutamate methylesterase [K03412; EC 3.1.1.61, 3.5.1.44]
GUY17_06395: chemotaxis protein CheV [K03415]
GUY17_12300: chemotaxis protein CheV [K03415]
GUY17_14470: chemotaxis protein CheV [K03415]
GUY17_06400: protein-glutamate O-methyltransferase CheR [K00575; EC 2.1.1.80]
fliG (GUY17_06515): (GenBank) flagellar motor switch protein FliG [K02410]
fliM (GUY17_06545): (GenBank) flagellar motor switch protein FliM [K02416]
fliN (GUY17_06550): (GenBank) flagellar motor switch protein FliN [K02417]
pomA (GUY17_14890): (GenBank) flagellar motor protein PomA [K02556]
GUY17_14885: flagellar motor protein MotB [K02557]
